Reactions with no subsystem in an organism or community that the file does not name (part 64 of 113)
Subsystem of modelKMX_galactosidase (edkerk/pcSecYeastSpecies), a genome-scale metabolic model of an organism or community that the file does not name. It holds 17129 reactions and 738 genes.

- KLMA 40198 peptide -> KLMA 40198 folding in the cytoplasm. KLMA_40198 folding into c, no gene assigned.
- KLMA 40198 folding -> KLMA 40198 misfolding in the cytoplasm. KLMA_40198 Misfolding, no gene assigned.
- KLMA 40198 misfolding -> KLMA 40198 subunit in the cytoplasm. KLMA_40198 Misfolding, no gene assigned.
- 613 ATP + 613 H2O + KLMA 40198 subunit -> 613 H+ + 613 ADP + 613 phosphate + 32 L-glycine + 33 L-serine + 30 L-glutamate + 18 L-glutamine + 29 L-aspartate + 43 L-alanine + 21 L-asparagine + 18 L-arginine + 16 L-threonine + 7 L-cysteine + 8 L-tryptophan + 6 L-methionine + 41 L-leucine + 29 L-valine + 25 L-isoleucine + 38 L-lysine + 27 L-proline + 8 L-histidine + 23 L-phenylalanine + 21 L-tyrosine in the cytoplasm. r_KLMA_40198_subunit_degradation, no gene assigned.
- KLMA 40217 peptide -> KLMA 40217 translocate 1 in the cytoplasm. KLMA_40217 signal peptide recognition, no gene assigned.
- KLMA 40217 translocate 1 -> KLMA 40217 translocate 2 in the cytoplasm. KLMA_40217 signal peptide recognition, no gene assigned.
- 2 H2O + 2 GTP + KLMA 40217 translocate 2 -> H+ + 2 phosphate + 2 GDP + KLMA 40217 translocate 3 in the cytoplasm. Biding of KLMA_40217-SRPC-SRC to the translocator SEC61C SRCPC and SRC dissociation, no gene assigned.
- 2 H2O + 2 GTP + KLMA 40217 translocate 2 -> H+ + 2 phosphate + 2 GDP + KLMA 40217 translocate 3 in the cytoplasm. Biding of KLMA_40217-SRPC-SRC to the translocator SEC61C alternative SRCPC and SRC dissociation, no gene assigned.
- KLMA 40218 peptide -> KLMA 40218 folding in the cytoplasm. KLMA_40218 folding into c, no gene assigned.
- KLMA 40218 folding -> KLMA 40218 misfolding in the cytoplasm. KLMA_40218 Misfolding, no gene assigned.
- KLMA 40218 misfolding -> KLMA 40218 subunit in the cytoplasm. KLMA_40218 Misfolding, no gene assigned.
- 427 ATP + 427 H2O + KLMA 40218 subunit -> 427 H+ + 427 ADP + 427 phosphate + 28 L-glycine + 22 L-serine + 15 L-glutamate + 5 L-glutamine + 24 L-aspartate + 33 L-alanine + 12 L-asparagine + 8 L-arginine + 23 L-threonine + 2 L-cysteine + 3 L-tryptophan + 6 L-methionine + 19 L-leucine + 38 L-valine + 23 L-isoleucine + 30 L-lysine + 11 L-proline + 7 L-histidine + 11 L-phenylalanine + 10 L-tyrosine in the cytoplasm. r_KLMA_40218_subunit_degradation, no gene assigned.
- KLMA 40220 peptide -> KLMA 40220 folding in the cytoplasm. KLMA_40220 folding into c, no gene assigned.
- KLMA 40220 folding -> KLMA 40220 misfolding in the cytoplasm. KLMA_40220 Misfolding, no gene assigned.
- KLMA 40220 misfolding -> KLMA 40220 subunit in the cytoplasm. KLMA_40220 Misfolding, no gene assigned.
- 452 ATP + 452 H2O + KLMA 40220 subunit -> 452 H+ + 452 ADP + 452 phosphate + 42 L-glycine + 22 L-serine + 19 L-glutamate + 9 L-glutamine + 20 L-aspartate + 31 L-alanine + 13 L-asparagine + 6 L-arginine + 15 L-threonine + 9 L-cysteine + 5 L-tryptophan + 7 L-methionine + 26 L-leucine + 35 L-valine + 21 L-isoleucine + 28 L-lysine + 12 L-proline + 8 L-histidine + 9 L-phenylalanine + 12 L-tyrosine in the cytoplasm. r_KLMA_40220_subunit_degradation, no gene assigned.
- KLMA 40225 peptide -> KLMA 40225 folding in the cytoplasm. KLMA_40225 folding into c, no gene assigned.
- KLMA 40225 folding -> KLMA 40225 misfolding in the cytoplasm. KLMA_40225 Misfolding, no gene assigned.
- KLMA 40225 misfolding -> KLMA 40225 subunit in the cytoplasm. KLMA_40225 Misfolding, no gene assigned.
- 323 ATP + 323 H2O + KLMA 40225 subunit -> 323 H+ + 323 ADP + 323 phosphate + 16 L-glycine + 13 L-serine + 18 L-glutamate + 3 L-glutamine + 20 L-aspartate + 10 L-alanine + 6 L-asparagine + 8 L-arginine + 14 L-threonine + 4 L-cysteine + 6 L-tryptophan + 9 L-methionine + 30 L-leucine + 21 L-valine + 15 L-isoleucine + 23 L-lysine + 16 L-proline + 4 L-histidine + 7 L-phenylalanine + 7 L-tyrosine in the cytoplasm. r_KLMA_40225_subunit_degradation, no gene assigned.
- KLMA 40231 peptide -> KLMA 40231 folding in the cytoplasm. KLMA_40231 folding into c, no gene assigned.
- KLMA 40231 folding -> KLMA 40231 misfolding in the cytoplasm. KLMA_40231 Misfolding, no gene assigned.
- KLMA 40231 misfolding -> KLMA 40231 subunit in the cytoplasm. KLMA_40231 Misfolding, no gene assigned.
- 2141 ATP + 2141 H2O + KLMA 40231 subunit -> 2141 H+ + 2141 ADP + 2141 phosphate + 78 L-glycine + 146 L-serine + 114 L-glutamate + 73 L-glutamine + 107 L-aspartate + 80 L-alanine + 114 L-asparagine + 93 L-arginine + 78 L-threonine + 13 L-cysteine + 27 L-tryptophan + 46 L-methionine + 132 L-leucine + 95 L-valine + 96 L-isoleucine + 113 L-lysine + 68 L-proline + 55 L-histidine + 62 L-phenylalanine + 58 L-tyrosine in the cytoplasm. r_KLMA_40231_subunit_degradation, no gene assigned.
- KLMA 40244 peptide -> KLMA 40244 translocate 1 in the cytoplasm. KLMA_40244_Post_translation_PSTA_sec_RAC_complex, no gene assigned.
- ATP + H2O + KLMA 40244 translocate 1 -> H+ + ADP + phosphate + KLMA 40244 translocate 2 in the cytoplasm. KLMA_40244_Post_translation_PSTA_sec_Ssa1_Ydj1_Snl1_complex, no gene assigned.
- KLMA 40244 translocate 2 -> KLMA 40244 translocate 3 in the cytoplasm. KLMA_40244_Post_translation_PSTA_sec_SEC61SEC63C_complex, no gene assigned.
- KLMA 40245 peptide -> KLMA 40245 translocate 1 in the cytoplasm. KLMA_40245_Post_translation_PSTA_sec_RAC_complex, no gene assigned.
- ATP + H2O + KLMA 40245 translocate 1 -> H+ + ADP + phosphate + KLMA 40245 translocate 2 in the cytoplasm. KLMA_40245_Post_translation_PSTA_sec_Ssa1_Ydj1_Snl1_complex, no gene assigned.
- KLMA 40245 translocate 2 -> KLMA 40245 translocate 3 in the cytoplasm. KLMA_40245_Post_translation_PSTA_sec_SEC61SEC63C_complex, no gene assigned.
- KLMA 40257 peptide -> KLMA 40257 translocate 1 in the cytoplasm. KLMA_40257 signal peptide recognition, no gene assigned.
- KLMA 40257 translocate 1 -> KLMA 40257 translocate 2 in the cytoplasm. KLMA_40257 signal peptide recognition, no gene assigned.
- 2 H2O + 2 GTP + KLMA 40257 translocate 2 -> H+ + 2 phosphate + 2 GDP + KLMA 40257 translocate 3 in the cytoplasm. Biding of KLMA_40257-SRPC-SRC to the translocator SEC61C SRCPC and SRC dissociation, no gene assigned.
- 2 H2O + 2 GTP + KLMA 40257 translocate 2 -> H+ + 2 phosphate + 2 GDP + KLMA 40257 translocate 3 in the cytoplasm. Biding of KLMA_40257-SRPC-SRC to the translocator SEC61C alternative SRCPC and SRC dissociation, no gene assigned.
- KLMA 40266 peptide -> KLMA 40266 translocate 1 in the cytoplasm. KLMA_40266_Post_translation_PSTA_sec_RAC_complex, no gene assigned.
- ATP + H2O + KLMA 40266 translocate 1 -> H+ + ADP + phosphate + KLMA 40266 translocate 2 in the cytoplasm. KLMA_40266_Post_translation_PSTA_sec_Ssa1_Ydj1_Snl1_complex, no gene assigned.
- KLMA 40266 translocate 2 -> KLMA 40266 translocate 3 in the cytoplasm. KLMA_40266_Post_translation_PSTA_sec_SEC61SEC63C_complex, no gene assigned.
- KLMA 40267 peptide -> KLMA 40267 translocate 1 in the cytoplasm. KLMA_40267 signal peptide recognition, no gene assigned.
- KLMA 40267 translocate 1 -> KLMA 40267 translocate 2 in the cytoplasm. KLMA_40267 signal peptide recognition, no gene assigned.
- 2 H2O + 2 GTP + KLMA 40267 translocate 2 -> H+ + 2 phosphate + 2 GDP + KLMA 40267 translocate 3 in the cytoplasm. Biding of KLMA_40267-SRPC-SRC to the translocator SEC61C SRCPC and SRC dissociation, no gene assigned.
- 2 H2O + 2 GTP + KLMA 40267 translocate 2 -> H+ + 2 phosphate + 2 GDP + KLMA 40267 translocate 3 in the cytoplasm. Biding of KLMA_40267-SRPC-SRC to the translocator SEC61C alternative SRCPC and SRC dissociation, no gene assigned.
- KLMA 40268 peptide -> KLMA 40268 folding in the cytoplasm. KLMA_40268 folding into c, no gene assigned.
- KLMA 40268 folding -> KLMA 40268 misfolding in the cytoplasm. KLMA_40268 Misfolding, no gene assigned.
- KLMA 40268 misfolding -> KLMA 40268 subunit in the cytoplasm. KLMA_40268 Misfolding, no gene assigned.
- 280 ATP + 280 H2O + KLMA 40268 subunit -> 280 H+ + 280 ADP + 280 phosphate + 10 L-glycine + 13 L-serine + 14 L-glutamate + 7 L-glutamine + 19 L-aspartate + 14 L-alanine + 11 L-asparagine + 6 L-arginine + 11 L-threonine + 3 L-cysteine + 5 L-tryptophan + 5 L-methionine + 20 L-leucine + 15 L-valine + 14 L-isoleucine + 17 L-lysine + 11 L-proline + 7 L-histidine + 8 L-phenylalanine + 7 L-tyrosine in the cytoplasm. r_KLMA_40268_subunit_degradation, no gene assigned.
- KLMA 40290 peptide -> KLMA 40290 folding in the cytoplasm. KLMA_40290 folding into c, no gene assigned.
- KLMA 40290 folding -> KLMA 40290 misfolding in the cytoplasm. KLMA_40290 Misfolding, no gene assigned.
- KLMA 40290 misfolding -> KLMA 40290 subunit in the cytoplasm. KLMA_40290 Misfolding, no gene assigned.
- 388 ATP + 388 H2O + KLMA 40290 subunit -> 388 H+ + 388 ADP + 388 phosphate + 17 L-glycine + 17 L-serine + 34 L-glutamate + 10 L-glutamine + 18 L-aspartate + 18 L-alanine + 6 L-asparagine + 14 L-arginine + 18 L-threonine + 6 L-cysteine + 4 L-tryptophan + 7 L-methionine + 33 L-leucine + 21 L-valine + 19 L-isoleucine + 18 L-lysine + 10 L-proline + 6 L-histidine + 11 L-phenylalanine + 13 L-tyrosine in the cytoplasm. r_KLMA_40290_subunit_degradation, no gene assigned.
- KLMA 40301 peptide -> KLMA 40301 folding in the cytoplasm. KLMA_40301 folding into c, no gene assigned.
- KLMA 40301 folding -> KLMA 40301 misfolding in the cytoplasm. KLMA_40301 Misfolding, no gene assigned.
- KLMA 40301 misfolding -> KLMA 40301 subunit in the cytoplasm. KLMA_40301 Misfolding, no gene assigned.
- 228 ATP + 228 H2O + KLMA 40301 subunit -> 228 H+ + 228 ADP + 228 phosphate + 13 L-glycine + 10 L-serine + 14 L-glutamate + 10 L-glutamine + 11 L-aspartate + 13 L-alanine + 8 L-asparagine + L-arginine + 12 L-threonine + 7 L-cysteine + 3 L-tryptophan + 2 L-methionine + 16 L-leucine + 13 L-valine + 11 L-isoleucine + 11 L-lysine + 4 L-proline + 5 L-histidine + 7 L-phenylalanine + 6 L-tyrosine in the cytoplasm. r_KLMA_40301_subunit_degradation, no gene assigned.
- KLMA 40309 peptide -> KLMA 40309 translocate 1 in the cytoplasm. KLMA_40309 signal peptide recognition, no gene assigned.
- KLMA 40309 translocate 1 -> KLMA 40309 translocate 2 in the cytoplasm. KLMA_40309 signal peptide recognition, no gene assigned.
- 2 H2O + 2 GTP + KLMA 40309 translocate 2 -> H+ + 2 phosphate + 2 GDP + KLMA 40309 translocate 3 in the cytoplasm. Biding of KLMA_40309-SRPC-SRC to the translocator SEC61C SRCPC and SRC dissociation, no gene assigned.
- 2 H2O + 2 GTP + KLMA 40309 translocate 2 -> H+ + 2 phosphate + 2 GDP + KLMA 40309 translocate 3 in the cytoplasm. Biding of KLMA_40309-SRPC-SRC to the translocator SEC61C alternative SRCPC and SRC dissociation, no gene assigned.
- KLMA 40310 peptide -> KLMA 40310 folding in the cytoplasm. KLMA_40310 folding into c, no gene assigned.
- KLMA 40310 folding -> KLMA 40310 misfolding in the cytoplasm. KLMA_40310 Misfolding, no gene assigned.
- KLMA 40310 misfolding -> KLMA 40310 subunit in the cytoplasm. KLMA_40310 Misfolding, no gene assigned.
- 436 ATP + 436 H2O + KLMA 40310 subunit -> 436 H+ + 436 ADP + 436 phosphate + 28 L-glycine + 22 L-serine + 29 L-glutamate + 12 L-glutamine + 19 L-aspartate + 19 L-alanine + 17 L-asparagine + 18 L-arginine + 14 L-threonine + 8 L-cysteine + 3 L-tryptophan + 7 L-methionine + 35 L-leucine + 23 L-valine + 19 L-isoleucine + 18 L-lysine + 13 L-proline + 5 L-histidine + 10 L-phenylalanine + 18 L-tyrosine in the cytoplasm. r_KLMA_40310_subunit_degradation, no gene assigned.
- KLMA 40337 peptide -> KLMA 40337 translocate 1 in the cytoplasm. KLMA_40337 signal peptide recognition, no gene assigned.
- KLMA 40337 translocate 1 -> KLMA 40337 translocate 2 in the cytoplasm. KLMA_40337 signal peptide recognition, no gene assigned.
- 2 H2O + 2 GTP + KLMA 40337 translocate 2 -> H+ + 2 phosphate + 2 GDP + KLMA 40337 translocate 3 in the cytoplasm. Biding of KLMA_40337-SRPC-SRC to the translocator SEC61C SRCPC and SRC dissociation, no gene assigned.
- 2 H2O + 2 GTP + KLMA 40337 translocate 2 -> H+ + 2 phosphate + 2 GDP + KLMA 40337 translocate 3 in the cytoplasm. Biding of KLMA_40337-SRPC-SRC to the translocator SEC61C alternative SRCPC and SRC dissociation, no gene assigned.
- KLMA 40338 peptide -> KLMA 40338 folding in the cytoplasm. KLMA_40338 folding into c, no gene assigned.
- KLMA 40338 folding -> KLMA 40338 misfolding in the cytoplasm. KLMA_40338 Misfolding, no gene assigned.
- KLMA 40338 misfolding -> KLMA 40338 subunit in the cytoplasm. KLMA_40338 Misfolding, no gene assigned.
- 386 ATP + 386 H2O + KLMA 40338 subunit -> 386 H+ + 386 ADP + 386 phosphate + 21 L-glycine + 25 L-serine + 20 L-glutamate + 8 L-glutamine + 19 L-aspartate + 22 L-alanine + 7 L-asparagine + 13 L-arginine + 16 L-threonine + 5 L-cysteine + L-tryptophan + 10 L-methionine + 27 L-leucine + 27 L-valine + 24 L-isoleucine + 24 L-lysine + 12 L-proline + 3 L-histidine + 8 L-phenylalanine + 6 L-tyrosine in the cytoplasm. r_KLMA_40338_subunit_degradation, no gene assigned.
- KLMA 40342 peptide -> KLMA 40342 folding in the cytoplasm. KLMA_40342 folding into c, no gene assigned.
- KLMA 40342 folding -> KLMA 40342 misfolding in the cytoplasm. KLMA_40342 Misfolding, no gene assigned.
- KLMA 40342 misfolding -> KLMA 40342 subunit in the cytoplasm. KLMA_40342 Misfolding, no gene assigned.
- 678 ATP + 678 H2O + KLMA 40342 subunit -> 678 H+ + 678 ADP + 678 phosphate + 27 L-glycine + 38 L-serine + 36 L-glutamate + 19 L-glutamine + 28 L-aspartate + 42 L-alanine + 27 L-asparagine + 15 L-arginine + 35 L-threonine + 7 L-cysteine + 2 L-tryptophan + 14 L-methionine + 49 L-leucine + 46 L-valine + 43 L-isoleucine + 37 L-lysine + 18 L-proline + 9 L-histidine + 16 L-phenylalanine + 15 L-tyrosine in the cytoplasm. r_KLMA_40342_subunit_degradation, no gene assigned.
- KLMA 40343 peptide -> KLMA 40343 translocate 1 in the cytoplasm. KLMA_40343 signal peptide recognition, no gene assigned.
- KLMA 40343 translocate 1 -> KLMA 40343 translocate 2 in the cytoplasm. KLMA_40343 signal peptide recognition, no gene assigned.
- 2 H2O + 2 GTP + KLMA 40343 translocate 2 -> H+ + 2 phosphate + 2 GDP + KLMA 40343 translocate 3 in the cytoplasm. Biding of KLMA_40343-SRPC-SRC to the translocator SEC61C SRCPC and SRC dissociation, no gene assigned.
- 2 H2O + 2 GTP + KLMA 40343 translocate 2 -> H+ + 2 phosphate + 2 GDP + KLMA 40343 translocate 3 in the cytoplasm. Biding of KLMA_40343-SRPC-SRC to the translocator SEC61C alternative SRCPC and SRC dissociation, no gene assigned.
- KLMA 40359 peptide -> KLMA 40359 translocate 1 in the cytoplasm. KLMA_40359 signal peptide recognition, no gene assigned.
- KLMA 40359 translocate 1 -> KLMA 40359 translocate 2 in the cytoplasm. KLMA_40359 signal peptide recognition, no gene assigned.
- 2 H2O + 2 GTP + KLMA 40359 translocate 2 -> H+ + 2 phosphate + 2 GDP + KLMA 40359 translocate 3 in the cytoplasm. Biding of KLMA_40359-SRPC-SRC to the translocator SEC61C SRCPC and SRC dissociation, no gene assigned.
- 2 H2O + 2 GTP + KLMA 40359 translocate 2 -> H+ + 2 phosphate + 2 GDP + KLMA 40359 translocate 3 in the cytoplasm. Biding of KLMA_40359-SRPC-SRC to the translocator SEC61C alternative SRCPC and SRC dissociation, no gene assigned.
- KLMA 40361 peptide -> KLMA 40361 translocate 1 in the cytoplasm. KLMA_40361 signal peptide recognition, no gene assigned.
- KLMA 40361 translocate 1 -> KLMA 40361 translocate 2 in the cytoplasm. KLMA_40361 signal peptide recognition, no gene assigned.
- 2 H2O + 2 GTP + KLMA 40361 translocate 2 -> H+ + 2 phosphate + 2 GDP + KLMA 40361 translocate 3 in the cytoplasm. Biding of KLMA_40361-SRPC-SRC to the translocator SEC61C SRCPC and SRC dissociation, no gene assigned.
- 2 H2O + 2 GTP + KLMA 40361 translocate 2 -> H+ + 2 phosphate + 2 GDP + KLMA 40361 translocate 3 in the cytoplasm. Biding of KLMA_40361-SRPC-SRC to the translocator SEC61C alternative SRCPC and SRC dissociation, no gene assigned.
- KLMA 40362 peptide -> KLMA 40362 folding in the cytoplasm. KLMA_40362 folding into c, no gene assigned.
- KLMA 40362 folding -> KLMA 40362 misfolding in the cytoplasm. KLMA_40362 Misfolding, no gene assigned.
- KLMA 40362 misfolding -> KLMA 40362 subunit in the cytoplasm. KLMA_40362 Misfolding, no gene assigned.
- 2380 ATP + 2380 H2O + KLMA 40362 subunit -> 2380 H+ + 2380 ADP + 2380 phosphate + 149 L-glycine + 114 L-serine + 138 L-glutamate + 46 L-glutamine + 109 L-aspartate + 137 L-alanine + 74 L-asparagine + 76 L-arginine + 99 L-threonine + 26 L-cysteine + 23 L-tryptophan + 26 L-methionine + 154 L-leucine + 143 L-valine + 118 L-isoleucine + 131 L-lysine + 99 L-proline + 25 L-histidine + 77 L-phenylalanine + 68 L-tyrosine in the cytoplasm. r_KLMA_40362_subunit_degradation, no gene assigned.
- KLMA 40365 peptide -> KLMA 40365 folding in the cytoplasm. KLMA_40365 folding into c, no gene assigned.
- KLMA 40365 folding -> KLMA 40365 misfolding in the cytoplasm. KLMA_40365 Misfolding, no gene assigned.
- KLMA 40365 misfolding -> KLMA 40365 subunit in the cytoplasm. KLMA_40365 Misfolding, no gene assigned.
- 393 ATP + 393 H2O + KLMA 40365 subunit -> 393 H+ + 393 ADP + 393 phosphate + 27 L-glycine + 26 L-serine + 21 L-glutamate + 15 L-glutamine + 13 L-aspartate + 17 L-alanine + 9 L-asparagine + 16 L-arginine + 11 L-threonine + 4 L-cysteine + 6 L-methionine + 29 L-leucine + 28 L-valine + 15 L-isoleucine + 29 L-lysine + 15 L-proline + 3 L-histidine + 14 L-phenylalanine + 6 L-tyrosine in the cytoplasm. r_KLMA_40365_subunit_degradation, no gene assigned.
- KLMA 40368 peptide -> KLMA 40368 translocate 1 in the cytoplasm. KLMA_40368_Post_translation_PSTA_sec_RAC_complex, no gene assigned.
- ATP + H2O + KLMA 40368 translocate 1 -> H+ + ADP + phosphate + KLMA 40368 translocate 2 in the cytoplasm. KLMA_40368_Post_translation_PSTA_sec_Ssa1_Ydj1_Snl1_complex, no gene assigned.
- KLMA 40368 translocate 2 -> KLMA 40368 translocate 3 in the cytoplasm. KLMA_40368_Post_translation_PSTA_sec_SEC61SEC63C_complex, no gene assigned.
- KLMA 40378 peptide -> KLMA 40378 folding in the cytoplasm. KLMA_40378 folding into c, no gene assigned.
- KLMA 40378 folding -> KLMA 40378 misfolding in the cytoplasm. KLMA_40378 Misfolding, no gene assigned.
- KLMA 40378 misfolding -> KLMA 40378 subunit in the cytoplasm. KLMA_40378 Misfolding, no gene assigned.
- 651 ATP + 651 H2O + KLMA 40378 subunit -> 651 H+ + 651 ADP + 651 phosphate + 33 L-glycine + 35 L-serine + 32 L-glutamate + 18 L-glutamine + 39 L-aspartate + 33 L-alanine + 20 L-asparagine + 21 L-arginine + 27 L-threonine + 12 L-cysteine + 8 L-tryptophan + 7 L-methionine + 51 L-leucine + 29 L-valine + 27 L-isoleucine + 33 L-lysine + 22 L-proline + 15 L-histidine + 22 L-phenylalanine + 18 L-tyrosine in the cytoplasm. r_KLMA_40378_subunit_degradation, no gene assigned.
- KLMA 40388 peptide -> KLMA 40388 folding in the cytoplasm. KLMA_40388 folding into c, no gene assigned.
- KLMA 40388 folding -> KLMA 40388 misfolding in the cytoplasm. KLMA_40388 Misfolding, no gene assigned.
- KLMA 40388 misfolding -> KLMA 40388 subunit in the cytoplasm. KLMA_40388 Misfolding, no gene assigned.
- 469 ATP + 469 H2O + KLMA 40388 subunit -> 469 H+ + 469 ADP + 469 phosphate + 29 L-glycine + 25 L-serine + 24 L-glutamate + 6 L-glutamine + 23 L-aspartate + 37 L-alanine + 17 L-asparagine + 11 L-arginine + 19 L-threonine + 3 L-cysteine + 3 L-tryptophan + 9 L-methionine + 25 L-leucine + 24 L-valine + 20 L-isoleucine + 28 L-lysine + 17 L-proline + 11 L-histidine + 17 L-phenylalanine + 14 L-tyrosine in the cytoplasm. r_KLMA_40388_subunit_degradation, no gene assigned.
- KLMA 40391 peptide -> KLMA 40391 translocate 1 in the cytoplasm. KLMA_40391 signal peptide recognition, no gene assigned.
- KLMA 40391 translocate 1 -> KLMA 40391 translocate 2 in the cytoplasm. KLMA_40391 signal peptide recognition, no gene assigned.
- 2 H2O + 2 GTP + KLMA 40391 translocate 2 -> H+ + 2 phosphate + 2 GDP + KLMA 40391 translocate 3 in the cytoplasm. Biding of KLMA_40391-SRPC-SRC to the translocator SEC61C SRCPC and SRC dissociation, no gene assigned.
- 2 H2O + 2 GTP + KLMA 40391 translocate 2 -> H+ + 2 phosphate + 2 GDP + KLMA 40391 translocate 3 in the cytoplasm. Biding of KLMA_40391-SRPC-SRC to the translocator SEC61C alternative SRCPC and SRC dissociation, no gene assigned.
- KLMA 40417 peptide -> KLMA 40417 translocate 1 in the cytoplasm. KLMA_40417_Post_translation_PSTA_sec_RAC_complex, no gene assigned.
- ATP + H2O + KLMA 40417 translocate 1 -> H+ + ADP + phosphate + KLMA 40417 translocate 2 in the cytoplasm. KLMA_40417_Post_translation_PSTA_sec_Ssa1_Ydj1_Snl1_complex, no gene assigned.
- KLMA 40417 translocate 2 -> KLMA 40417 translocate 3 in the cytoplasm. KLMA_40417_Post_translation_PSTA_sec_SEC61SEC63C_complex, no gene assigned.
- KLMA 40418 peptide -> KLMA 40418 folding in the cytoplasm. KLMA_40418 folding into c, no gene assigned.
- KLMA 40418 folding -> KLMA 40418 misfolding in the cytoplasm. KLMA_40418 Misfolding, no gene assigned.
- KLMA 40418 misfolding -> KLMA 40418 subunit in the cytoplasm. KLMA_40418 Misfolding, no gene assigned.
- 544 ATP + 544 H2O + KLMA 40418 subunit -> 544 H+ + 544 ADP + 544 phosphate + 34 L-glycine + 38 L-serine + 29 L-glutamate + 14 L-glutamine + 19 L-aspartate + 28 L-alanine + 17 L-asparagine + 11 L-arginine + 19 L-threonine + 9 L-cysteine + 3 L-tryptophan + 8 L-methionine + 50 L-leucine + 30 L-valine + 31 L-isoleucine + 27 L-lysine + 15 L-proline + 9 L-histidine + 19 L-phenylalanine + 10 L-tyrosine in the cytoplasm. r_KLMA_40418_subunit_degradation, no gene assigned.
- KLMA 40419 peptide -> KLMA 40419 translocate 1 in the cytoplasm. KLMA_40419_Post_translation_PSTA_sec_RAC_complex, no gene assigned.
- ATP + H2O + KLMA 40419 translocate 1 -> H+ + ADP + phosphate + KLMA 40419 translocate 2 in the cytoplasm. KLMA_40419_Post_translation_PSTA_sec_Ssa1_Ydj1_Snl1_complex, no gene assigned.
- KLMA 40419 translocate 2 -> KLMA 40419 translocate 3 in the cytoplasm. KLMA_40419_Post_translation_PSTA_sec_SEC61SEC63C_complex, no gene assigned.
- KLMA 40426 peptide -> KLMA 40426 folding in the cytoplasm. KLMA_40426 folding into c, no gene assigned.
- KLMA 40426 folding -> KLMA 40426 misfolding in the cytoplasm. KLMA_40426 Misfolding, no gene assigned.
- KLMA 40426 misfolding -> KLMA 40426 subunit in the cytoplasm. KLMA_40426 Misfolding, no gene assigned.
- 552 ATP + 552 H2O + KLMA 40426 subunit -> 552 H+ + 552 ADP + 552 phosphate + 16 L-glycine + 21 L-serine + 32 L-glutamate + 16 L-glutamine + 28 L-aspartate + 18 L-alanine + 26 L-asparagine + 20 L-arginine + 21 L-threonine + 6 L-cysteine + 10 L-tryptophan + 14 L-methionine + 29 L-leucine + 20 L-valine + 41 L-isoleucine + 49 L-lysine + 15 L-proline + 14 L-histidine + 12 L-phenylalanine + 18 L-tyrosine in the cytoplasm. r_KLMA_40426_subunit_degradation, no gene assigned.
- KLMA 40436 peptide -> KLMA 40436 translocate 1 in the cytoplasm. KLMA_40436 signal peptide recognition, no gene assigned.
- KLMA 40436 translocate 1 -> KLMA 40436 translocate 2 in the cytoplasm. KLMA_40436 signal peptide recognition, no gene assigned.
- 2 H2O + 2 GTP + KLMA 40436 translocate 2 -> H+ + 2 phosphate + 2 GDP + KLMA 40436 translocate 3 in the cytoplasm. Biding of KLMA_40436-SRPC-SRC to the translocator SEC61C SRCPC and SRC dissociation, no gene assigned.
- 2 H2O + 2 GTP + KLMA 40436 translocate 2 -> H+ + 2 phosphate + 2 GDP + KLMA 40436 translocate 3 in the cytoplasm. Biding of KLMA_40436-SRPC-SRC to the translocator SEC61C alternative SRCPC and SRC dissociation, no gene assigned.
- KLMA 40445 peptide -> KLMA 40445 translocate 1 in the cytoplasm. KLMA_40445 signal peptide recognition, no gene assigned.
- KLMA 40445 translocate 1 -> KLMA 40445 translocate 2 in the cytoplasm. KLMA_40445 signal peptide recognition, no gene assigned.
- 2 H2O + 2 GTP + KLMA 40445 translocate 2 -> H+ + 2 phosphate + 2 GDP + KLMA 40445 translocate 3 in the cytoplasm. Biding of KLMA_40445-SRPC-SRC to the translocator SEC61C SRCPC and SRC dissociation, no gene assigned.
- 2 H2O + 2 GTP + KLMA 40445 translocate 2 -> H+ + 2 phosphate + 2 GDP + KLMA 40445 translocate 3 in the cytoplasm. Biding of KLMA_40445-SRPC-SRC to the translocator SEC61C alternative SRCPC and SRC dissociation, no gene assigned.
- KLMA 40459 peptide -> KLMA 40459 translocate 1 in the cytoplasm. KLMA_40459 signal peptide recognition, no gene assigned.
- KLMA 40459 translocate 1 -> KLMA 40459 translocate 2 in the cytoplasm. KLMA_40459 signal peptide recognition, no gene assigned.
- 2 H2O + 2 GTP + KLMA 40459 translocate 2 -> H+ + 2 phosphate + 2 GDP + KLMA 40459 translocate 3 in the cytoplasm. Biding of KLMA_40459-SRPC-SRC to the translocator SEC61C SRCPC and SRC dissociation, no gene assigned.
- 2 H2O + 2 GTP + KLMA 40459 translocate 2 -> H+ + 2 phosphate + 2 GDP + KLMA 40459 translocate 3 in the cytoplasm. Biding of KLMA_40459-SRPC-SRC to the translocator SEC61C alternative SRCPC and SRC dissociation, no gene assigned.
- KLMA 40467 peptide -> KLMA 40467 translocate 1 in the cytoplasm. KLMA_40467 signal peptide recognition, no gene assigned.
- KLMA 40467 translocate 1 -> KLMA 40467 translocate 2 in the cytoplasm. KLMA_40467 signal peptide recognition, no gene assigned.
- 2 H2O + 2 GTP + KLMA 40467 translocate 2 -> H+ + 2 phosphate + 2 GDP + KLMA 40467 translocate 3 in the cytoplasm. Biding of KLMA_40467-SRPC-SRC to the translocator SEC61C SRCPC and SRC dissociation, no gene assigned.
- 2 H2O + 2 GTP + KLMA 40467 translocate 2 -> H+ + 2 phosphate + 2 GDP + KLMA 40467 translocate 3 in the cytoplasm. Biding of KLMA_40467-SRPC-SRC to the translocator SEC61C alternative SRCPC and SRC dissociation, no gene assigned.
- KLMA 40468 peptide -> KLMA 40468 translocate 1 in the cytoplasm. KLMA_40468 signal peptide recognition, no gene assigned.
- KLMA 40468 translocate 1 -> KLMA 40468 translocate 2 in the cytoplasm. KLMA_40468 signal peptide recognition, no gene assigned.
- 2 H2O + 2 GTP + KLMA 40468 translocate 2 -> H+ + 2 phosphate + 2 GDP + KLMA 40468 translocate 3 in the cytoplasm. Biding of KLMA_40468-SRPC-SRC to the translocator SEC61C SRCPC and SRC dissociation, no gene assigned.
- 2 H2O + 2 GTP + KLMA 40468 translocate 2 -> H+ + 2 phosphate + 2 GDP + KLMA 40468 translocate 3 in the cytoplasm. Biding of KLMA_40468-SRPC-SRC to the translocator SEC61C alternative SRCPC and SRC dissociation, no gene assigned.
- KLMA 40471 peptide -> KLMA 40471 translocate 1 in the cytoplasm. KLMA_40471 signal peptide recognition, no gene assigned.
- KLMA 40471 translocate 1 -> KLMA 40471 translocate 2 in the cytoplasm. KLMA_40471 signal peptide recognition, no gene assigned.
- 2 H2O + 2 GTP + KLMA 40471 translocate 2 -> H+ + 2 phosphate + 2 GDP + KLMA 40471 translocate 3 in the cytoplasm. Biding of KLMA_40471-SRPC-SRC to the translocator SEC61C SRCPC and SRC dissociation, no gene assigned.
- 2 H2O + 2 GTP + KLMA 40471 translocate 2 -> H+ + 2 phosphate + 2 GDP + KLMA 40471 translocate 3 in the cytoplasm. Biding of KLMA_40471-SRPC-SRC to the translocator SEC61C alternative SRCPC and SRC dissociation, no gene assigned.
- KLMA 40472 peptide -> KLMA 40472 folding in the cytoplasm. KLMA_40472 folding into c, no gene assigned.
- KLMA 40472 folding -> KLMA 40472 misfolding in the cytoplasm. KLMA_40472 Misfolding, no gene assigned.
- KLMA 40472 misfolding -> KLMA 40472 subunit in the cytoplasm. KLMA_40472 Misfolding, no gene assigned.
- 1978 ATP + 1978 H2O + KLMA 40472 subunit -> 1978 H+ + 1978 ADP + 1978 phosphate + 92 L-glycine + 112 L-serine + 93 L-glutamate + 42 L-glutamine + 114 L-aspartate + 90 L-alanine + 76 L-asparagine + 81 L-arginine + 70 L-threonine + 21 L-cysteine + 27 L-tryptophan + 25 L-methionine + 146 L-leucine + 90 L-valine + 88 L-isoleucine + 89 L-lysine + 77 L-proline + 36 L-histidine + 72 L-phenylalanine + 82 L-tyrosine in the cytoplasm. r_KLMA_40472_subunit_degradation, no gene assigned.
- KLMA 40486 peptide -> KLMA 40486 translocate 1 in the cytoplasm. KLMA_40486 signal peptide recognition, no gene assigned.
- KLMA 40486 translocate 1 -> KLMA 40486 translocate 2 in the cytoplasm. KLMA_40486 signal peptide recognition, no gene assigned.
- 2 H2O + 2 GTP + KLMA 40486 translocate 2 -> H+ + 2 phosphate + 2 GDP + KLMA 40486 translocate 3 in the cytoplasm. Biding of KLMA_40486-SRPC-SRC to the translocator SEC61C SRCPC and SRC dissociation, no gene assigned.
- 2 H2O + 2 GTP + KLMA 40486 translocate 2 -> H+ + 2 phosphate + 2 GDP + KLMA 40486 translocate 3 in the cytoplasm. Biding of KLMA_40486-SRPC-SRC to the translocator SEC61C alternative SRCPC and SRC dissociation, no gene assigned.
- KLMA 40487 peptide -> KLMA 40487 folding in the cytoplasm. KLMA_40487 folding into c, no gene assigned.
- KLMA 40487 folding -> KLMA 40487 misfolding in the cytoplasm. KLMA_40487 Misfolding, no gene assigned.
- KLMA 40487 misfolding -> KLMA 40487 subunit in the cytoplasm. KLMA_40487 Misfolding, no gene assigned.
- 444 ATP + 444 H2O + KLMA 40487 subunit -> 444 H+ + 444 ADP + 444 phosphate + 22 L-glycine + 21 L-serine + 33 L-glutamate + 6 L-glutamine + 16 L-aspartate + 14 L-alanine + 16 L-asparagine + 18 L-arginine + 16 L-threonine + 6 L-cysteine + 3 L-tryptophan + 9 L-methionine + 28 L-leucine + 30 L-valine + 26 L-isoleucine + 20 L-lysine + 16 L-proline + 10 L-histidine + 16 L-phenylalanine + 17 L-tyrosine in the cytoplasm. r_KLMA_40487_subunit_degradation, no gene assigned.
- KLMA 40491 peptide -> KLMA 40491 translocate 1 in the cytoplasm. KLMA_40491 signal peptide recognition, no gene assigned.
- KLMA 40491 translocate 1 -> KLMA 40491 translocate 2 in the cytoplasm. KLMA_40491 signal peptide recognition, no gene assigned.
- 2 H2O + 2 GTP + KLMA 40491 translocate 2 -> H+ + 2 phosphate + 2 GDP + KLMA 40491 translocate 3 in the cytoplasm. Biding of KLMA_40491-SRPC-SRC to the translocator SEC61C SRCPC and SRC dissociation, no gene assigned.
- 2 H2O + 2 GTP + KLMA 40491 translocate 2 -> H+ + 2 phosphate + 2 GDP + KLMA 40491 translocate 3 in the cytoplasm. Biding of KLMA_40491-SRPC-SRC to the translocator SEC61C alternative SRCPC and SRC dissociation, no gene assigned.
- KLMA 40494 peptide -> KLMA 40494 folding in the cytoplasm. KLMA_40494 folding into c, no gene assigned.
- KLMA 40494 folding -> KLMA 40494 misfolding in the cytoplasm. KLMA_40494 Misfolding, no gene assigned.
- KLMA 40494 misfolding -> KLMA 40494 subunit in the cytoplasm. KLMA_40494 Misfolding, no gene assigned.
- 1856 ATP + 1856 H2O + KLMA 40494 subunit -> 1856 H+ + 1856 ADP + 1856 phosphate + 89 L-glycine + 119 L-serine + 104 L-glutamate + 46 L-glutamine + 95 L-aspartate + 106 L-alanine + 71 L-asparagine + 52 L-arginine + 71 L-threonine + 7 L-cysteine + 16 L-tryptophan + 16 L-methionine + 155 L-leucine + 104 L-valine + 72 L-isoleucine + 106 L-lysine + 63 L-proline + 24 L-histidine + 61 L-phenylalanine + 52 L-tyrosine in the cytoplasm. r_KLMA_40494_subunit_degradation, no gene assigned.
- KLMA 40502 peptide -> KLMA 40502 folding in the cytoplasm. KLMA_40502 folding into c, no gene assigned.
- KLMA 40502 folding -> KLMA 40502 misfolding in the cytoplasm. KLMA_40502 Misfolding, no gene assigned.
- KLMA 40502 misfolding -> KLMA 40502 subunit in the cytoplasm. KLMA_40502 Misfolding, no gene assigned.
- 278 ATP + 278 H2O + KLMA 40502 subunit -> 278 H+ + 278 ADP + 278 phosphate + 12 L-glycine + 9 L-serine + 16 L-glutamate + 13 L-glutamine + 16 L-aspartate + 12 L-alanine + 10 L-asparagine + 10 L-arginine + 12 L-threonine + 2 L-cysteine + 3 L-tryptophan + 5 L-methionine + 21 L-leucine + 11 L-valine + 22 L-isoleucine + 16 L-lysine + 7 L-proline + 6 L-histidine + 6 L-phenylalanine + 6 L-tyrosine in the cytoplasm. r_KLMA_40502_subunit_degradation, no gene assigned.
- KLMA 40509 peptide -> KLMA 40509 translocate 1 in the cytoplasm. KLMA_40509 signal peptide recognition, no gene assigned.
- KLMA 40509 translocate 1 -> KLMA 40509 translocate 2 in the cytoplasm. KLMA_40509 signal peptide recognition, no gene assigned.
- 2 H2O + 2 GTP + KLMA 40509 translocate 2 -> H+ + 2 phosphate + 2 GDP + KLMA 40509 translocate 3 in the cytoplasm. Biding of KLMA_40509-SRPC-SRC to the translocator SEC61C SRCPC and SRC dissociation, no gene assigned.
- 2 H2O + 2 GTP + KLMA 40509 translocate 2 -> H+ + 2 phosphate + 2 GDP + KLMA 40509 translocate 3 in the cytoplasm. Biding of KLMA_40509-SRPC-SRC to the translocator SEC61C alternative SRCPC and SRC dissociation, no gene assigned.
- KLMA 40510 peptide -> KLMA 40510 folding in the cytoplasm. KLMA_40510 folding into c, no gene assigned.
- KLMA 40510 folding -> KLMA 40510 misfolding in the cytoplasm. KLMA_40510 Misfolding, no gene assigned.
- KLMA 40510 misfolding -> KLMA 40510 subunit in the cytoplasm. KLMA_40510 Misfolding, no gene assigned.
- 899 ATP + 899 H2O + KLMA 40510 subunit -> 899 H+ + 899 ADP + 899 phosphate + 39 L-glycine + 55 L-serine + 63 L-glutamate + 28 L-glutamine + 41 L-aspartate + 43 L-alanine + 32 L-asparagine + 30 L-arginine + 37 L-threonine + 11 L-cysteine + 6 L-tryptophan + 12 L-methionine + 65 L-leucine + 47 L-valine + 39 L-isoleucine + 46 L-lysine + 25 L-proline + 17 L-histidine + 34 L-phenylalanine + 23 L-tyrosine in the cytoplasm. r_KLMA_40510_subunit_degradation, no gene assigned.
- KLMA 40511 peptide -> KLMA 40511 translocate 1 in the cytoplasm. KLMA_40511 signal peptide recognition, no gene assigned.
- KLMA 40511 translocate 1 -> KLMA 40511 translocate 2 in the cytoplasm. KLMA_40511 signal peptide recognition, no gene assigned.
- 2 H2O + 2 GTP + KLMA 40511 translocate 2 -> H+ + 2 phosphate + 2 GDP + KLMA 40511 translocate 3 in the cytoplasm. Biding of KLMA_40511-SRPC-SRC to the translocator SEC61C SRCPC and SRC dissociation, no gene assigned.
- 2 H2O + 2 GTP + KLMA 40511 translocate 2 -> H+ + 2 phosphate + 2 GDP + KLMA 40511 translocate 3 in the cytoplasm. Biding of KLMA_40511-SRPC-SRC to the translocator SEC61C alternative SRCPC and SRC dissociation, no gene assigned.
- KLMA 40512 peptide -> KLMA 40512 folding in the cytoplasm. KLMA_40512 folding into c, no gene assigned.
- KLMA 40512 folding -> KLMA 40512 misfolding in the cytoplasm. KLMA_40512 Misfolding, no gene assigned.
- KLMA 40512 misfolding -> KLMA 40512 subunit in the cytoplasm. KLMA_40512 Misfolding, no gene assigned.
- 451 ATP + 451 H2O + KLMA 40512 subunit -> 451 H+ + 451 ADP + 451 phosphate + 23 L-glycine + 19 L-serine + 18 L-glutamate + 12 L-glutamine + 28 L-aspartate + 36 L-alanine + 11 L-asparagine + 20 L-arginine + 21 L-threonine + 3 L-cysteine + 8 L-tryptophan + 5 L-methionine + 17 L-leucine + 27 L-valine + 24 L-isoleucine + 20 L-lysine + 15 L-proline + 16 L-histidine + 16 L-phenylalanine + 9 L-tyrosine in the cytoplasm. r_KLMA_40512_subunit_degradation, no gene assigned.
- KLMA 40523 peptide -> KLMA 40523 folding in the cytoplasm. KLMA_40523 folding into c, no gene assigned.
- KLMA 40523 folding -> KLMA 40523 misfolding in the cytoplasm. KLMA_40523 Misfolding, no gene assigned.
- KLMA 40523 misfolding -> KLMA 40523 subunit in the cytoplasm. KLMA_40523 Misfolding, no gene assigned.
- 1482 ATP + 1482 H2O + KLMA 40523 subunit -> 1482 H+ + 1482 ADP + 1482 phosphate + 56 L-glycine + 99 L-serine + 82 L-glutamate + 36 L-glutamine + 80 L-aspartate + 59 L-alanine + 56 L-asparagine + 52 L-arginine + 61 L-threonine + 13 L-cysteine + 10 L-tryptophan + 28 L-methionine + 102 L-leucine + 67 L-valine + 71 L-isoleucine + 101 L-lysine + 63 L-proline + 26 L-histidine + 52 L-phenylalanine + 27 L-tyrosine in the cytoplasm. r_KLMA_40523_subunit_degradation, no gene assigned.
- KLMA 40524 peptide -> KLMA 40524 folding in the cytoplasm. KLMA_40524 folding into c, no gene assigned.
- KLMA 40524 folding -> KLMA 40524 misfolding in the cytoplasm. KLMA_40524 Misfolding, no gene assigned.
- KLMA 40524 misfolding -> KLMA 40524 subunit in the cytoplasm. KLMA_40524 Misfolding, no gene assigned.
- 542 ATP + 542 H2O + KLMA 40524 subunit -> 542 H+ + 542 ADP + 542 phosphate + 29 L-glycine + 31 L-serine + 31 L-glutamate + 14 L-glutamine + 30 L-aspartate + 29 L-alanine + 18 L-asparagine + 21 L-arginine + 18 L-threonine + 8 L-cysteine + L-tryptophan + 12 L-methionine + 28 L-leucine + 36 L-valine + 35 L-isoleucine + 29 L-lysine + 16 L-proline + 11 L-histidine + 12 L-phenylalanine + 9 L-tyrosine in the cytoplasm. r_KLMA_40524_subunit_degradation, no gene assigned.
- KLMA 40526 peptide -> KLMA 40526 folding in the cytoplasm. KLMA_40526 folding into c, no gene assigned.
- KLMA 40526 folding -> KLMA 40526 misfolding in the cytoplasm. KLMA_40526 Misfolding, no gene assigned.
- KLMA 40526 misfolding -> KLMA 40526 subunit in the cytoplasm. KLMA_40526 Misfolding, no gene assigned.
- 2662 ATP + 2662 H2O + KLMA 40526 subunit -> 2662 H+ + 2662 ADP + 2662 phosphate + 131 L-glycine + 138 L-serine + 149 L-glutamate + 75 L-glutamine + 109 L-aspartate + 153 L-alanine + 90 L-asparagine + 77 L-arginine + 144 L-threonine + 11 L-cysteine + 22 L-tryptophan + 41 L-methionine + 182 L-leucine + 158 L-valine + 124 L-isoleucine + 135 L-lysine + 100 L-proline + 38 L-histidine + 103 L-phenylalanine + 69 L-tyrosine in the cytoplasm. r_KLMA_40526_subunit_degradation, no gene assigned.
- KLMA 40528 peptide -> KLMA 40528 translocate 1 in the cytoplasm. KLMA_40528 signal peptide recognition, no gene assigned.
- KLMA 40528 translocate 1 -> KLMA 40528 translocate 2 in the cytoplasm. KLMA_40528 signal peptide recognition, no gene assigned.
- 2 H2O + 2 GTP + KLMA 40528 translocate 2 -> H+ + 2 phosphate + 2 GDP + KLMA 40528 translocate 3 in the cytoplasm. Biding of KLMA_40528-SRPC-SRC to the translocator SEC61C SRCPC and SRC dissociation, no gene assigned.
- 2 H2O + 2 GTP + KLMA 40528 translocate 2 -> H+ + 2 phosphate + 2 GDP + KLMA 40528 translocate 3 in the cytoplasm. Biding of KLMA_40528-SRPC-SRC to the translocator SEC61C alternative SRCPC and SRC dissociation, no gene assigned.
- KLMA 40537 peptide -> KLMA 40537 translocate 1 in the cytoplasm. KLMA_40537_Post_translation_PSTA_sec_RAC_complex, no gene assigned.
- ATP + H2O + KLMA 40537 translocate 1 -> H+ + ADP + phosphate + KLMA 40537 translocate 2 in the cytoplasm. KLMA_40537_Post_translation_PSTA_sec_Ssa1_Ydj1_Snl1_complex, no gene assigned.